Pentose phosphate pathway in Escherichia coli str. K-12 substr. MG1655
Subsystem of Escherichia coli str. K-12 substr. MG1655after shrinking model's content (Porthmeus/MeMoMe), a genome-scale metabolic model of Escherichia coli str. K-12 substr. MG1655. It holds 13 reactions and 14 genes.

1. glucose 6-phosphate dehydrogenase (G6PDH2)
   D-Glucose 6-phosphate + NADP+ => 6-phospho-D-glucono-1,5-lactone + H+ + NADPH  (cytoplasm)
   Genes: 511145.12.peg.1930

2. 6-Phosphogluconolactonase (PGL), EC 3.1.1.31
   6-phospho-D-glucono-1,5-lactone + H2O => 6-Phospho-D-gluconate + H+  (cytoplasm)
   Genes: 511145.12.peg.793
   KEGG R02035

3. 6-phosphogluconate dehydratase (EDD), EC 4.2.1.12
   6-Phospho-D-gluconate => 2-Dehydro-3-deoxy-D-gluconate 6-phosphate + H2O  (cytoplasm)
   Genes: 511145.12.peg.1929

4. 2-dehydro-3-deoxy-phosphogluconate aldolase (EDA), EC 4.1.2.14
   2-Dehydro-3-deoxy-D-gluconate 6-phosphate => Glyceraldehyde 3-phosphate + pyruvate  (cytoplasm)

5. Transketolase (TKT1), EC 2.2.1.1
   alpha-D-Ribose 5-phosphate + D-xylulose 5-phosphate(2-) <=> Glyceraldehyde 3-phosphate + Sedoheptulose 7-phosphate  (cytoplasm)
   Genes: 511145.12.peg.2559 or 511145.12.peg.3029

6. Transketolase (TKT2), EC 2.2.1.1
   D-Erythrose 4-phosphate + D-xylulose 5-phosphate(2-) <=> D-Fructose 6-phosphate + Glyceraldehyde 3-phosphate  (cytoplasm)
   Genes: 511145.12.peg.2559 or 511145.12.peg.3029
   KEGG R01830

7. ATPSedoheptulose 7-phosphate 1-phosphotransferase (PFK_3), EC 2.7.1.11
   ATP + Sedoheptulose 7-phosphate => ADP + H+ + Sedoheptulose 1,7-bisphosphate  (cytoplasm)
   Genes: 511145.12.peg.4032

8. Sedoheptulose 1,7-bisphosphate D-glyceraldehyde-3-phosphate-lyase (FBA3), EC 4.1.2.13
   Sedoheptulose 1,7-bisphosphate <=> Dihydroxyacetone phosphate + D-Erythrose 4-phosphate  (cytoplasm)
   Genes: 511145.12.peg.2174 or 511145.12.peg.3020

9. Phosphopentomutase (PPM), EC 5.4.2.-, 5.4.2.2, 5.4.2.7
   alpha-D-Ribose 1-phosphate <=> alpha-D-Ribose 5-phosphate  (cytoplasm)
   Genes: 511145.12.peg.4531

10. Phosphoribosylpyrophosphate Synthetase (PRPPS), EC 2.7.6.1
   ATP + alpha-D-Ribose 5-phosphate <=> AMP + H+ + 5-Phospho-alpha-D-ribose 1-diphosphate  (cytoplasm)
   Genes: 511145.12.peg.1255

11. Ribose-5-Phosphate Isomerase (RPI), EC 5.3.1.6
   alpha-D-Ribose 5-phosphate <=> D-ribulose 5-phosphate(2-)  (cytoplasm)
   Genes: 511145.12.peg.3009 or 511145.12.peg.4218

12. Ribulose 5-Phosphate 3-Epimerase (RPE), EC 5.1.3.1
   D-ribulose 5-phosphate(2-) <=> D-xylulose 5-phosphate(2-)  (cytoplasm)
   Genes: 511145.12.peg.3479
   KEGG R01529

13. Ribokinase (RBK), EC 2.7.1.15
   ATP + D-ribose => ADP + H+ + alpha-D-Ribose 5-phosphate  (cytoplasm)
   Genes: 511145.12.peg.3877